Cardiolipin Biosynthesis CL(i-12:0/i-13:0/i-13:0/18:0) (SMP0557632)

Organism: Bos taurus
Category: Metabolite Pathway / Metabolic
Propagated by homology from SMP0382315

Summary
Cardiolipin (CL) is an important component of the inner mitochondrial membrane where it constitutes about 20% of the total lipid composition. It is essential for the optimal function of numerous enzymes that are involved in mitochondrial energy metabolism (Wikipedia). Cardiolipin biosynthesis occurs mainly in the mitochondria, but there also exists an alternative synthesis route for CDP-diacylglycerol that takes place in the endoplasmic reticulum. This second route may supplement this pathway. All membrane-localized enzymes are coloured dark green in the image. First, dihydroxyacetone phosphate (or glycerone phosphate) from glycolysis is used by the cytosolic enzyme glycerol-3-phosphate dehydrogenase [NAD(+)] to synthesize sn-glycerol 3-phosphate. Second, the mitochondrial outer membrane enzyme glycerol-3-phosphate acyltransferase esterifies an acyl-group to the sn-1 position of sn-glycerol 3-phosphate to form 1-acyl-sn-glycerol 3-phosphate (lysophosphatidic acid or LPA). Third, the enzyme 1-acyl-sn-glycerol-3-phosphate acyltransferase converts LPA into phosphatidic acid (PA or 1,2-diacyl-sn-glycerol 3-phosphate) by esterifying an acyl-group to the sn-2 position of the glycerol backbone. PA is then transferred to the inner mitochondrial membrane to continue cardiolipin synthesis. Fourth, magnesium-dependent phosphatidate cytidylyltransferase catalyzes the conversion of PA into CDP-diacylglycerol. Fifth, CDP-diacylglycerol--glycerol-3-phosphate 3-phosphatidyltransferase synthesizes phosphatidylglycerophosphate (PGP). Sixth, phosphatidylglycerophosphatase and protein-tyrosine phosphatase dephosphorylates PGP to form phosphatidylglycerol (PG). Last, cardiolipin synthase catalyzes the synthesis of cardiolipin by transferring a phosphatidyl group from a second CDP-diacylglycerol to PG. It requires a divalent metal cation cofactor.

Proteins
Glycerol-3-phosphate dehydrogenase [NAD(+)], cytoplasmic (GPD1, Q5EA88); Glycerol-3-phosphate dehydrogenase [NAD(+)], cytoplasmic (GPD1, Q2HJE6); Phosphatidate cytidylyltransferase 2 (CDS2, A0JNC1); CDP-diacylglycerol--glycerol-3-phosphate 3-phosphatidyltransferase, mitochondrial (PGS1, Q2KJ28); Glycerol-3-phosphate acyltransferase; 1-Acyl-sn-glycerol-3-phosphate acyltransferase epsilon; Phosphatidylglycerophosphatase and protein-tyrosine phosphatase 1; Cardiolipin synthase

Genes in the diagram
GPAM, AGPAT4, PTPMT1, CRLS1

Metabolites
CDP-DG(i-12:0/i-13:0); Coenzyme A; Cytidine monophosphate; Cytidine triphosphate; Dihydroxyacetone phosphate; Glycerol 3-phosphate; Hydrogen Ion; Isododecanoyl-CoA; Isotridecanoyl-CoA; LysoPA(i-12:0/0:0); NAD; NADH; PA(i-12:0/i-13:0); PG(16:0/16:0); PGP(i-12:0/i-13:0); Phosphate; Pyrophosphate; Water

Reactions among these elements
1. Dihydroxyacetone phosphate + NADH => Glycerol 3-phosphate + NAD; catalyst: Glycerol-3-phosphate dehydrogenase [NAD(+)], cytoplasmic (GPD1)
2. Isododecanoyl-CoA + Glycerol 3-phosphate => Coenzyme A + LysoPA(i-12:0/0:0); catalyst: Glycerol-3-phosphate acyltransferase
3. LysoPA(i-12:0/0:0) + Isotridecanoyl-CoA => PA(i-12:0/i-13:0) + Coenzyme A; catalyst: 1-Acyl-sn-glycerol-3-phosphate acyltransferase epsilon
4. Cytidine triphosphate + PA(i-12:0/i-13:0) => Pyrophosphate + CDP-DG(i-12:0/i-13:0); catalyst: Phosphatidate cytidylyltransferase 2
5. CDP-DG(i-12:0/i-13:0) + Glycerol 3-phosphate => PGP(i-12:0/i-13:0) + Cytidine monophosphate; catalyst: CDP-diacylglycerol--glycerol-3-phosphate 3-phosphatidyltransferase, mitochondrial

References
PMID 16305752, PMID 16276094, PMID 19393038